De Novo Triacylglycerol Biosynthesis TG(18:0/20:0/22:0) (SMP0096074, PW097097)

Organism: Drosophila melanogaster
Category: Metabolic

Summary
A triglyceride (TG, triacylglycerol, TAG, or triacylglyceride) is an ester derived from glycerol and three fatty acids. Triglycerides are the main constituents of body fat in humans and other animals, as well as vegetable fat (Wikipedia). De novo biosynthesis of triglycerides is also known as the phosphatidic acid pathway. All membrane-localized enzymes are coloured dark green in the image. First, dihydroxyacetone phosphate (or glycerone phosphate) from glycolysis is used by the cytoplasmic enzyme glycerol-3-phosphate dehydrogenase [NAD(+)] to synthesize sn-glycerol 3-phosphate. Second, the mitochondrial outer membrane enzyme glycerol-3-phosphate acyltransferase esterifies an acyl-group to the sn-1 position of sn-glycerol 3-phosphate to form 1-acyl-sn-glycerol 3-phosphate (lysophosphatidic acid or LPA). The next three steps are localized to the endoplasmic reticulum membrane. The enzyme 1-acyl-sn-glycerol-3-phosphate acyltransferase converts LPA into phosphatidic acid (1,2-diacyl-sn-glycerol 3-phosphate) by esterifying an acyl-group to the sn-2 position of the glycerol backbone. Next, phosphatidate phosphatase catalyzes the conversion of phosphatidic acid into diacylglycerol. Last, the enzyme diacylglycerol O-acyltransferase synthesizes triacylglycerol from diacylglycerol and a fatty acyl-CoA.

Proteins
Putative phosphatidate phosphatase (wun, Q9V576); BcDNA.GH07066 (mino, Q9Y137); O-acyltransferase (CG8112, Q8MYW9); 1-acyl-sn-glycerol-3-phosphate acyltransferase (Agpat1, Q9VYJ4); Glycerol-3-phosphate dehydrogenase [NAD(+)], cytoplasmic (Gpdh, Q9VML0)

Metabolites
Coenzyme A; DG(18:0/20:0/0:0); Dihydroxyacetone phosphate; Docosanoyl-CoA; Eicosanoyl-CoA; Glycerol 3-phosphate; Hydrogen Ion; LPA(18:0/0:0); NAD; NADH; PA(18:0/20:0); Phosphate; Stearoyl-CoA; TG(18:0/20:0/22:0); Water

Steps
1. NADH + Dihydroxyacetone phosphate + Hydrogen Ion => NAD + Glycerol 3-phosphate; catalysed by Glycerol-3-phosphate dehydrogenase [NAD(+)], cytoplasmic (Gpdh)
2. Stearoyl-CoA + Glycerol 3-phosphate => Coenzyme A + LPA(18:0/0:0); catalysed by BcDNA.GH07066 (mino)
3. Transport: LPA(18:0/0:0) [Mitochondrial Outer Membrane] => LPA(18:0/0:0) [Endoplasmic Reticulum Membrane]
4. Eicosanoyl-CoA + LPA(18:0/0:0) => Coenzyme A + PA(18:0/20:0); catalysed by 1-acyl-sn-glycerol-3-phosphate acyltransferase (Agpat1)
5. PA(18:0/20:0) + Water => DG(18:0/20:0/0:0) + Phosphate; catalysed by Phosphatidate phosphatase (wun)
6. Docosanoyl-CoA + DG(18:0/20:0/0:0) => Coenzyme A + TG(18:0/20:0/22:0); catalysed by O-acyltransferase (CG8112)

Linked pathways
Glycolysis via Dihydroxyacetone phosphate